SRR9275332.asm1 (Gibbons-Lab/2021_microbiome_course_data): Galactose metabolism
Organism: an organism or community that the file does not name
3 reactions and 2 genes.
The model file names no subsystems; reactions are grouped by the subsystem or pathway that their identifiers have in BiGG, VMH, KEGG or MetaCyc, so a group may be only a fragment of its pathway.

1. Galactose-6-phosphate isomerase (GAL6PI)
   D-Galactose 6-phosphate <=> D-Tagatose 6-phosphate  (cytosol)

2. Galactose 1 phosphate uridylyltransferase (GALT), EC 2.7.7.10, 2.7.7.64
   Alpha-D-Galactose 1-phosphate + H+ + UTP <=> Diphosphate + UDPgalactose  (cytosol)
   Genes: k141_9_14

3. Raffinose galactohydrolase (RAFGH), EC 3.2.1.22
   H2O + Raffinose => D-Galactose + Sucrose  (cytosol)
   Genes: k141_17_9

Genes: k141_9_14, k141_17_9